lane122s000541_shovill (franciscozorrilla/soil_auxo): Tyrosine, Tryptophan, and Phenylalanine Metabolism
Organism: an organism or community that the file does not name
21 reactions and 21 genes.
The model file names no subsystems; reactions are grouped by the subsystem or pathway that their identifiers have in BiGG, VMH, KEGG or MetaCyc, so a group may be only a fragment of its pathway.

1. 3-deoxy-D-arabino-heptulosonate 7-phosphate synthetase, EC 2.5.1.54
   D-Erythrose 4-phosphate + H2O + Phosphoenolpyruvate → 2-Dehydro-3-deoxy-D-arabino-heptonate 7-phosphate + Phosphate  (cytosol)
   Genes: contig00002_541

2. 3-dehydroquinate synthase, EC 4.2.3.4
   2-Dehydro-3-deoxy-D-arabino-heptonate 7-phosphate → 3-Dehydroquinate + Phosphate  (cytosol)
   Genes: contig00001_534 or contig00003_248

3. 3-dehydroquinate dehydratase, irreversible, EC 4.2.1.10
   3-Dehydroquinate → 3-Dehydroshikimate + H2O  (cytosol)
   Genes: contig00001_499

4. Shikimate dehydrogenase, EC 1.1.1.25, 1.1.1.282
   3-Dehydroshikimate + H+ + NADPH ⇌ NADP+ + Shikimate  (cytosol)
   Genes: contig00001_629

5. Shikimate kinase, EC 2.7.1.71
   ATP + Shikimate → ADP + H+ + Shikimate 5-phosphate  (cytosol)
   Genes: contig00001_534

6. 3-phosphoshikimate 1-carboxyvinyltransferase, EC 2.5.1.19
   Phosphoenolpyruvate + Shikimate 5-phosphate ⇌ 5-O-(1-Carboxyvinyl)-3-phosphoshikimate + Phosphate  (cytosol)
   Genes: contig00002_537

7. Chorismate synthase, EC 4.2.3.5
   5-O-(1-Carboxyvinyl)-3-phosphoshikimate → Chorismate + Phosphate  (cytosol)
   Genes: contig00003_249

8. Anthranilate synthase, EC 4.1.3.27
   Chorismate + L-Glutamine → Anthranilate + L-Glutamate + H+ + Pyruvate  (cytosol)
   Genes: contig00003_541 or contig00003_542 or contig00026_43 or (contig00003_542 and contig00003_543)

9. Anthranilate phosphoribosyltransferase, EC 2.4.2.18
   Anthranilate + 5-Phospho-alpha-D-ribose 1-diphosphate → Diphosphate + N-(5-Phospho-D-ribosyl)anthranilate  (cytosol)
   Genes: contig00003_541

10. Phosphoribosylanthranilate isomerase (irreversible), EC 5.3.1.24
   N-(5-Phospho-D-ribosyl)anthranilate → 1-(2-Carboxyphenylamino)-1-deoxy-D-ribulose 5-phosphate  (cytosol)
   Genes: contig00003_539

11. Indole-3-glycerol-phosphate synthase, EC 4.1.1.48
   1-(2-Carboxyphenylamino)-1-deoxy-D-ribulose 5-phosphate + H+ → C'-(3-Indolyl)-glycerol 3-phosphate + CO2 + H2O  (cytosol)
   Genes: contig00003_540

12. Tryptophan synthase (indoleglycerol phosphate), EC 4.2.1.20
   C'-(3-Indolyl)-glycerol 3-phosphate + L-Serine → Glyceraldehyde 3-phosphate + H2O + L-Tryptophan  (cytosol)
   Genes: contig00003_537 or contig00003_538 or (contig00003_537 and contig00003_538)

13. Tryptophan synthase (indoleglycerol phosphate), EC 4.1.2.8, 4.2.1.20
   C'-(3-Indolyl)-glycerol 3-phosphate → Glyceraldehyde 3-phosphate + Indole  (cytosol)
   Genes: contig00003_537

14. Tryptophan synthase (indole), EC 4.2.1.122, 4.2.1.20
   Indole + L-Serine → H2O + L-Tryptophan  (cytosol)
   Genes: contig00003_538

15. Phenylalanine transaminase, EC 2.6.1.1, 2.6.1.5, 2.6.1.57, 2.6.1.9
   2-Oxoglutarate + L-Phenylalanine ⇌ L-Glutamate + Phenylpyruvate  (cytosol)
   Genes: contig00001_50 or contig00002_140 or contig00003_247

16. Tyrosine transaminase, EC 2.6.1.1, 2.6.1.5, 2.6.1.57, 2.6.1.9
   2-Oxoglutarate + L-Tyrosine ⇌ 3-(4-Hydroxyphenyl)pyruvate + L-Glutamate  (cytosol)
   Genes: contig00001_50 or contig00003_247

17. Tyrosine transaminase  irreversible, EC 2.6.1.1, 2.6.1.5, 2.6.1.57, 2.6.1.9
   3-(4-Hydroxyphenyl)pyruvate + L-Glutamate → 2-Oxoglutarate + L-Tyrosine  (cytosol)
   Genes: contig00001_50 or contig00002_140

18. Chorismate mutase, EC 5.4.99.5
   Chorismate → Prephenate  (cytosol)
   Genes: contig00002_541

19. Prephenate dehydrogenase, EC 1.3.1.12
   NAD+ + Prephenate → 3-(4-Hydroxyphenyl)pyruvate + CO2 + NADH  (cytosol)
   Genes: contig00002_538

20. Prephenate dehydratase, EC 4.2.1.51, 4.2.1.91
   H+ + Prephenate → CO2 + H2O + Phenylpyruvate  (cytosol)
   Genes: contig00001_722

21. Indole 3 pyruvate decarboxylase, EC 4.1.1.43, 4.1.1.74
   H+ + Indolepyruvate ⇌ CO2 + Indole 3 acetaldehyde  (cytosol)
   Genes: contig00002_179